Glycerophospholipid metabolism - Acinetobacter sp. A1-4-2
KEGG pathway acaz00564
Organism: Acinetobacter sp. A1-4-2 (Prokaryotes > Bacteria > other Gammaproteobacteria > Acinetobacter)
The steps and any description are KEGG's general ones. This genome's genes are matched to them by orthology.
Only part of this genome's gene assignments is listed here.
Class: Metabolism > Lipid metabolism

Reactions
Phosphatidylserine => Phosphatidylethanolamine. Phosphatidylserine <=> Phosphatidylethanolamine + CO2 (R02055, EC 4.1.1.65). Catalysed by phosphatidylserine decarboxylase: asd (ABJ384_00355).
sn-Glycerol 3-phosphate <=> Glycerone phosphate. sn-Glycerol 3-phosphate + FAD <=> Glycerone phosphate + FADH2 (R00848, EC 1.1.5.3). Catalysed by glycerol-3-phosphate dehydrogenase: glpD (ABJ384_10620).
sn-Glycerol 3-phosphate => 1-Acyl-sn-glycerol 3-phosphate. sn-Glycerol 3-phosphate + Acyl-CoA <=> 1-Acyl-sn-glycerol 3-phosphate + CoA (R00851, EC 2.3.1.15). Catalysed by glycerol-3-phosphate O-acyltransferase: plsB (ABJ384_01880), plsB (ABJ384_07380).
CDP-diacylglycerol => Phosphatidylglycerophosphate. CDP-diacylglycerol + sn-Glycerol 3-phosphate <=> CMP + Phosphatidylglycerophosphate (R01801, EC 2.7.8.5). Catalysed by CDP-diacylglycerol---glycerol-3-phosphate 3-phosphatidyltransferase: pgsA (ABJ384_01080).

Modules complete in this genome
Phosphatidylethanolamine (PE) biosynthesis, PA => PS => PE (M00093)
